# Cardiolipin Biosynthesis CL(a-13:0/i-17:0/18:2(9Z,11Z)/20:0) (SMP0451640)

Organism: Homo sapiens
Category: Metabolite Pathway / Metabolic

## Reactions among these elements
1. Dihydroxyacetone phosphate + NADH => Glycerol 3-phosphate + NAD; enzyme: Glycerol-3-phosphate dehydrogenase [NAD(+)], cytoplasmic (GPD1)
2. Anteisotridecanoyl-CoA + Glycerol 3-phosphate => Coenzyme A + LysoPA(a-13:0/0:0); enzyme: Glycerol-3-phosphate acyltransferase (GPAM)
3. LysoPA(a-13:0/0:0) + Isoheptadecanoyl-CoA => PA(a-13:0/i-17:0) + Coenzyme A; enzyme: 1-Acyl-sn-glycerol-3-phosphate acyltransferase epsilon (AGPAT5)
4. Cytidine triphosphate + PA(a-13:0/i-17:0) => Pyrophosphate + CDP-DG(a-13:0/i-17:0); enzyme: Phosphatidate cytidylyltransferase 2 (CDS2)
5. CDP-DG(a-13:0/i-17:0) + Glycerol 3-phosphate => PGP(a-13:0/i-17:0) + Cytidine monophosphate; enzyme: CDP-diacylglycerol--glycerol-3-phosphate 3-phosphatidyltransferase, mitochondrial (PGS1)

## Proteins
Glycerol-3-phosphate dehydrogenase [NAD(+)], cytoplasmic (GPD1, P21695); 1-Acyl-sn-glycerol-3-phosphate acyltransferase epsilon (AGPAT5, Q9NUQ2); Phosphatidate cytidylyltransferase 2 (CDS2, O95674); CDP-diacylglycerol--glycerol-3-phosphate 3-phosphatidyltransferase, mitochondrial (PGS1, Q32NB8); Phosphatidylglycerophosphatase and protein-tyrosine phosphatase 1 (PTPMT1, Q8WUK0); Cardiolipin synthase (CRLS1, Q9UJA2); Glycerol-3-phosphate acyltransferase

## Genes in the diagram
GPAM

## Metabolites
Anteisotridecanoyl-CoA; CDP-DG(a-13:0/i-17:0); Coenzyme A; Cytidine monophosphate; Cytidine triphosphate; Dihydroxyacetone phosphate; Glycerol 3-phosphate; Hydrogen Ion; Isoheptadecanoyl-CoA; LysoPA(a-13:0/0:0); NAD; NADH; PA(a-13:0/i-17:0); PG(16:0/16:0); PGP(a-13:0/i-17:0); Phosphate; Pyrophosphate; Water

## Description
Cardiolipin (CL) is an important component of the inner mitochondrial membrane where it constitutes about 20% of the total lipid composition. It is essential for the optimal function of numerous enzymes that are involved in mitochondrial energy metabolism (Wikipedia). Cardiolipin biosynthesis occurs mainly in the mitochondria, but there also exists an alternative synthesis route for CDP-diacylglycerol that takes place in the endoplasmic reticulum. This second route may supplement this pathway. All membrane-localized enzymes are coloured dark green in the image. First, dihydroxyacetone phosphate (or glycerone phosphate) from glycolysis is used by the cytosolic enzyme glycerol-3-phosphate dehydrogenase [NAD(+)] to synthesize sn-glycerol 3-phosphate. Second, the mitochondrial outer membrane enzyme glycerol-3-phosphate acyltransferase esterifies an acyl-group to the sn-1 position of sn-glycerol 3-phosphate to form 1-acyl-sn-glycerol 3-phosphate (lysophosphatidic acid or LPA). Third, the enzyme 1-acyl-sn-glycerol-3-phosphate acyltransferase converts LPA into phosphatidic acid (PA or 1,2-diacyl-sn-glycerol 3-phosphate) by esterifying an acyl-group to the sn-2 position of the glycerol backbone. PA is then transferred to the inner mitochondrial membrane to continue cardiolipin synthesis. Fourth, magnesium-dependent phosphatidate cytidylyltransferase catalyzes the conversion of PA into CDP-diacylglycerol. Fifth, CDP-diacylglycerol--glycerol-3-phosphate 3-phosphatidyltransferase synthesizes phosphatidylglycerophosphate (PGP). Sixth, phosphatidylglycerophosphatase and protein-tyrosine phosphatase dephosphorylates PGP to form phosphatidylglycerol (PG). Last, cardiolipin synthase catalyzes the synthesis of cardiolipin by transferring a phosphatidyl group from a second CDP-diacylglycerol to PG. It requires a divalent metal cation cofactor.

## References
PMID 16678169, PMID 21173190, PMID 22409430, PMID 16460752, PMID 24549054, PMID 7772607, PMID 14702039, PMID 17974005